Path2Models BMID000000141906: Nicotinate and nicotinamide metabolism
Organism: Aggregatibacter actinomycetemcomitans serotype C (strain D11S-1)
12 reactions and 17 genes.
The model assigns no subsystems; reactions are grouped by the KEGG pathway of their KEGG reaction, so a group may be only a fragment of its pathway. Arrows are two-way because the pipeline did not curate directions.

1. Deamino-NAD+ nucleotidohydrolase (MNXR1659_i), EC 3.6.1.22, 3.6.1.9
   H2O + deamido-NAD(2-) <=> 2 H(+) + AMP + nicotinate beta-D-ribonucleotide  (intracellular)
   Genes: D11S_0686
   KEGG R03004

2. Nicotinate D-ribonucleotide phosphohydrolase (MNXR3870_i), EC 3.1.3.5
   nicotinate beta-D-ribonucleotide + H2O <=> beta-D-ribosylnicotinate + phosphate  (intracellular)
   Genes: D11S_0198 or D11S_0373 or D11S_1106
   KEGG R03346

3. Nicotinate D-ribonucleoside:orthophosphate ribosyltransferase (MNXR3856_i), EC 2.4.2.1
   H(+) + nicotinate + alpha-D-ribose 1-phosphate(2-) <=> beta-D-ribosylnicotinate + phosphate  (intracellular)
   Genes: D11S_0164
   KEGG R02295

4. Nicotinate D-ribonucleotide:diphosphate phosphoribosyltransferase (MNXR55749_i), EC 2.4.2.11
   H(+) + nicotinate + 5-phosphoribosyl diphosphate <=> diphosphate(3-) + nicotinate beta-D-ribonucleotide  (intracellular)
   Genes: D11S_1495 or MetaCyc_GJBF_1493_MONOMER
   KEGG R01724

5. ATP:nicotinamide-nucleotide adenylyltransferase (MNXR3827_i), EC 2.7.7.1, 2.7.7.18
   H(+) + ATP + beta-nicotinamide D-ribonucleotide <=> diphosphate(3-) + NAD(+)  (intracellular)
   Genes: MetaCyc_GJBF_577_MONOMER
   KEGG R00137

6. NAD+ phosphohydrolase (MNXR3745_i), EC 3.6.1.22, 3.6.1.9, 6.5.1.2
   H2O + NAD(+) <=> 2 H(+) + AMP + beta-nicotinamide D-ribonucleotide  (intracellular)
   Genes: D11S_0686 or MetaCyc_GJBF_198_MONOMER or MetaCyc_GJBF_686_MONOMER
   KEGG R00103

7. Nicotinamide ribonucleotide phosphohydrolase (MNXR15016_i), EC 3.1.3.5
   H2O + beta-nicotinamide D-ribonucleotide <=> beta-nicotinamide D-riboside + phosphate  (intracellular)
   Genes: D11S_0198 or D11S_0373 or D11S_1106 or MetaCyc_GJBF_1914_MONOMER
   KEGG R02323

8. N-Ribosylnicotinamide:orthophosphate ribosyltransferase (MNXR4360_i), EC 2.4.2.1
   H(+) + nicotinamide + alpha-D-ribose 1-phosphate(2-) <=> beta-nicotinamide D-riboside + phosphate  (intracellular)
   Genes: D11S_0164
   KEGG R02294

9. ATP:N-ribosylnicotinamide 5'-phosphotransferase (MNXR4644_i), EC 2.7.1.22
   H(+) + beta-nicotinamide D-ribonucleotide + ADP <=> beta-nicotinamide D-riboside + ATP  (intracellular)
   Genes: MetaCyc_GJBF_577_MONOMER
   KEGG R02324

10. ATP:NAD+ 2'-phosphotransferase (MNXR3759_i), EC 2.7.1.23
   H(+) + NADP(+) + ADP <=> ATP + NAD(+)  (intracellular)
   Genes: D11S_0839 or D11S_1208 or D11S_1209 or MetaCyc_GJBF_839_MONOMER
   KEGG R00104

11. NADPH:NAD+ oxidoreductase (MNXR3771_i), EC 1.6.1.1, 1.6.1.2
   NADPH + NAD(+) <=> NADH(2-) + NADP(+)  (intracellular)
   Genes: D11S_1208 or D11S_1209 or D11S_0839 or MetaCyc_GJBF_1207_MONOMER or MetaCyc_GJBF_1208_MONOMER
   KEGG R00112

12. NADP+ 2'-phosphohydrolase (MNXR3767_i), EC 3.1.3.-
   H2O + NADP(+) <=> NAD(+) + phosphate  (intracellular)
   Genes: MetaCyc_GJBF_1914_MONOMER
   KEGG R00118

Genes: D11S_0686, D11S_0198, D11S_0373, D11S_1106, D11S_0164, D11S_1495, MetaCyc_GJBF_1493_MONOMER, MetaCyc_GJBF_198_MONOMER, MetaCyc_GJBF_686_MONOMER, MetaCyc_GJBF_1914_MONOMER, D11S_0839, D11S_1208, D11S_1209, MetaCyc_GJBF_839_MONOMER, MetaCyc_GJBF_1207_MONOMER, MetaCyc_GJBF_1208_MONOMER, MetaCyc_GJBF_577_MONOMER